Reactions with no subsystem in Liquorilactobacillus sucicola DSM 21376 = JCM 15457 (part 2 of 2)
Subsystem of Lactobacillus sucicola DSM 21376 = JCM 15457 (Tjmoutinho/Lactobacillus), a genome-scale metabolic model of Liquorilactobacillus sucicola DSM 21376 = JCM 15457. It holds 292 reactions and 211 genes.

146. rxn03185, EC 2.4.99.8
   CMP-N-acetylneuraminate + GD1a <=> CMP + H+ + GT1b  (cytosol)
   Genes: 1423806_._3_._peg_._1943

147. rxn02687, EC 1.1.1.379, 1.2.1.-
   NAD + (R)-Mandelate <=> NADH + H+ + Benzoylformate  (cytosol)
   Genes: 1423806_._3_._peg_._1505

148. ATP:sedoheptulose 1-phosphotransferase, EC 2.7.1.3
   ATP + Volemulose <=> ADP + Sedoheptulose 1-phosphate  (cytosol)
   Genes: 1423806_._3_._peg_._856

149. reduced-riboflavin:NAD+ oxidoreductase, EC 1.5.1.30, 1.5.1.41
   NADH + 2 H+ + Riboflavin <=> NAD + Reduced riboflavin  (cytosol)
   Genes: 1423806_._3_._peg_._1940

150. 2-Acetolactate carboxy-lyase, EC 4.1.1.5
   H+ + ALCTT => CO2 + ACTN  (cytosol)
   Genes: 1423806_._3_._peg_._543

151. NAD kinase (dTTP), EC 2.7.1.23
   NAD + TTP <=> NADP + H+ + dTDP  (cytosol)
   Genes: 1423806_._3_._peg_._1225

152. methionyl aminopeptidase
   H2O + gly-pro-L => Glycine + L-Proline  (cytosol)
   Genes: 1423806_._3_._peg_._1641 or 1423806_._3_._peg_._1936

153. FACOAL150(anteiso), EC 6.2.1.3
   ATP + CoA + fa4 => PPi + AMP + fa4coa  (cytosol)
   Genes: 1423806_._3_._peg_._1918

154. lactate oxidation, EC 1.1.2.3
   L-Lactate + Ubiquinone-8 => Pyruvate + Ubiquinol-8  (cytosol)
   Genes: 1423806_._3_._peg_._1612 or 1423806_._3_._peg_._2304 or 1423806_._3_._peg_._339 or 1423806_._3_._peg_._86

155. 2-Acetolactate pyruvate-lyase (carboxylating), EC 2.2.1.6
   TPP + ALCTT <=> Pyruvate + 2-Hydroxyethyl-ThPP  (cytosol)
   Genes: 1423806_._3_._peg_._986 or 1423806_._3_._peg_._748

156. (S)-2-Aceto-2-hydroxybutanoate pyruvate-lyase (carboxylating), EC 2.2.1.6
   2-Oxobutyrate + 2-Hydroxyethyl-ThPP <=> TPP + 2-Aceto-2-hydroxybutanoate  (cytosol)
   Genes: 1423806_._3_._peg_._986

157. isopentadecanoyl-Diacylglycerol kinase, EC 2.7.1.107
   ATP + 1,2-Diisopentadecanoyl-sn-glycerol <=> ADP + 1,2-diisopentadecanoyl-sn-glycerol 3-phosphate  (cytosol)
   Genes: 1423806_._3_._peg_._2005

158. isopentadecanoyl-phosphatidate cytidylyltransferase, EC 2.7.7.41
   CTP + 1,2-diisopentadecanoyl-sn-glycerol 3-phosphate <=> PPi + H+ + CDP-1,2-diisopentadecanoylglycerol  (cytosol)
   Genes: 1423806_._3_._peg_._1959

159. Biuret amidohydrolase, EC 3.5.1.84
   H2O + H+ + Biuret <=> CO2 + NH3 + Urea  (cytosol)
   Genes: 1423806_._3_._peg_._1859

160. D-ribose aldose-ketose-isomerase, EC 5.3.1.20
   D-Ribose <=> D-Ribulose  (cytosol)
   Genes: 1423806_._3_._peg_._50

161. diacylglycerol kinase (n-C18:1), EC 2.7.1.107
   ATP + 1,2-Diacyl-sn-glycerol dioctadec-11-enoyl <=> ADP + 1,2-dioctadec-11-enoyl-sn-glycerol 3-phosphate  (cytosol)
   Genes: 1423806_._3_._peg_._2005

162. CDP-diacylglycerol synthetase (n-C18:1), EC 2.7.7.41
   CTP + 1,2-dioctadec-11-enoyl-sn-glycerol 3-phosphate <=> PPi + H+ + CDP-1,2-dioctadec-11-enoylglycerol  (cytosol)
   Genes: 1423806_._3_._peg_._1959

163. diacylglycerol kinase (n-C16:0), EC 2.7.1.107
   ATP + 1,2-Diacyl-sn-glycerol dihexadecanoyl <=> ADP + 1,2-dihexadecanoyl-sn-glycerol 3-phosphate  (cytosol)
   Genes: 1423806_._3_._peg_._2005

164. CDP-diacylglycerol synthetase (n-C16:0), EC 2.7.7.41
   CTP + 1,2-dihexadecanoyl-sn-glycerol 3-phosphate <=> PPi + H+ + CDP-1,2-dihexadecanoylglycerol  (cytosol)
   Genes: 1423806_._3_._peg_._1959

165. 14-methyl-trans-pentadec-2-enoyl-ACP:NAD+ oxidoreductase (A-specific), EC 1.3.1.0
   NADH + H+ + 14-methyl-trans-pentadec-2-enoyl-ACP => NAD + 14-methyl-pentadecanoyl-ACP  (cytosol)
   Genes: 1423806_._3_._peg_._1263

166. Undecaprenyl-diphospho-N-acetylmuramoyl-(N-acetylglucosamine)-, EC 6.3.1.2
   ATP + NH3 + Undecaprenyl-diphospho-N-acetylmuramoyl-(N-acetylglucosamine)-L-alanyl-D-glutamyl-L-lysyl-D-alanyl-D-alanine => ADP + Phosphate + H+ + Undecaprenyl-diphospho-N-acetylmuramoyl-(N-acetylglucosamine)-L-alanyl-D-glutaminyl-L-lysyl-D-alanyl-D-alanine  (cytosol)
   Genes: 1423806_._3_._peg_._1787

167. 10-methyl-trans-undec-2-enoyl-ACP:NAD+ oxidoreductase (A-specific), EC 1.3.1.0
   NADH + H+ + 10-methyl-trans-undec-2-enoyl-ACP => NAD + 10-methyl-undecanoyl-ACP  (cytosol)
   Genes: 1423806_._3_._peg_._1263

168. 10-methyl-undecanoyl-ACP:malonyl-[acyl-carrier-protein] C-acyltransferase (decarboxylating), EC 2.3.1.0
   Malonyl-acyl-carrierprotein- + 10-methyl-undecanoyl-ACP => CO2 + ACP + 12-methyl-3-oxo-tridecanoyl-ACP  (cytosol)
   Genes: (1423806_._3_._peg_._1109 or 1423806_._3_._peg_._1253) and 1423806_._3_._peg_._1257

169. 6-methyl-trans-hept-2-enoyl-ACP:NAD+ oxidoreductase (A-specific), EC 1.3.1.0
   NADH + H+ + 6-methyl-trans-hept-2-enoyl-ACP => NAD + 6-methyl-heptanoyl-ACP  (cytosol)
   Genes: 1423806_._3_._peg_._1263

170. 6-methyl-heptanoyl-ACP:malonyl-[acyl-carrier-protein] C-acyltransferase (decarboxylating), EC 2.3.1.0
   Malonyl-acyl-carrierprotein- + 6-methyl-heptanoyl-ACP => CO2 + ACP + 8-methyl-3-oxo-nonanoyl-ACP  (cytosol)
   Genes: (1423806_._3_._peg_._1109 or 1423806_._3_._peg_._1253) and 1423806_._3_._peg_._1257

171. guanylate kinase (GMP:dATP)
   H+ + dATP + GMP <=> GDP + dADP  (cytosol)
   Genes: 1423806_._3_._peg_._1789

172. rxn03282, EC 1.1.1.1
   NAD + 5beta-Cholestane-3alpha,7alpha,26-triol <=> NADH + H+ + 3alpha,7alpha-Dihydroxy-5beta-cholestan-26-al  (cytosol)
   Genes: 1423806_._3_._peg_._444 or 1423806_._3_._peg_._656

173. Isomaltose 6-alpha-D-glucanohydrolase, EC 3.2.1.10
   H2O + Brachiose => 2 D-Glucose  (cytosol)
   Genes: 1423806_._3_._peg_._157 or 1423806_._3_._peg_._1915 or 1423806_._3_._peg_._559

174. Maltodextrin glucosidase (maltopentaose)
   H2O + Maltopentaose <=> D-Glucose + Maltotetraose  (cytosol)
   Genes: 1423806_._3_._peg_._157 or 1423806_._3_._peg_._1915 or 1423806_._3_._peg_._559

175. Maltodextrin glucosidase (maltohexaose)
   H2O + Maltohexaose <=> D-Glucose + Maltopentaose  (cytosol)
   Genes: 1423806_._3_._peg_._157 or 1423806_._3_._peg_._1915 or 1423806_._3_._peg_._559

176. Maltodextrin glucosidase (maltotetraose)
   H2O + Maltotetraose <=> D-Glucose + Amylotriose  (cytosol)
   Genes: 1423806_._3_._peg_._157 or 1423806_._3_._peg_._1915 or 1423806_._3_._peg_._559

177. D-glucose aldose-ketose-isomerase, EC 5.3.1.5
   D-Glucose <=> D-Fructose  (cytosol)
   Genes: 1423806_._3_._peg_._1050

178. ATP:D-fructose 6-phosphotransferase, EC 2.7.1.1, 2.7.1.4
   ATP + D-Fructose <=> ADP + H+ + D-fructose-6-phosphate  (cytosol)
   Genes: 1423806_._3_._peg_._129

179. ITP:D-fructose-6-phosphate 1-phosphotransferase, EC 2.7.1.11
   ITP + D-fructose-6-phosphate <=> H+ + IDP + D-fructose-1,6-bisphosphate  (cytosol)
   Genes: 1423806_._3_._peg_._141

180. UTP:D-fructose-6-phosphate 1-phosphotransferase, EC 2.7.1.11
   UTP + D-fructose-6-phosphate <=> UDP + H+ + D-fructose-1,6-bisphosphate  (cytosol)
   Genes: 1423806_._3_._peg_._141

181. ADP:D-fructose-6-phosphate 1-phosphotransferase, EC 2.7.1.146
   ADP + D-fructose-6-phosphate <=> AMP + 2 H+ + D-fructose-1,6-bisphosphate  (cytosol)
   Genes: 1423806_._3_._peg_._1076

182. CTP:D-fructose-6-phosphate 1-phosphotransferase, EC 2.7.1.11
   CTP + D-fructose-6-phosphate <=> H+ + CDP + D-fructose-1,6-bisphosphate  (cytosol)
   Genes: 1423806_._3_._peg_._141

183. D-Mannitol-1-phosphate:NAD+ 5-oxidoreductase, EC 1.1.1.17
   NAD + D-mannitol-1-phosphate <=> NADH + H+ + D-fructose-6-phosphate  (cytosol)
   Genes: 1423806_._3_._peg_._123 or 1423806_._3_._peg_._123

184. D-mannose-6-phosphate aldose-ketose-isomerase, EC 5.3.1.8
   D-mannose-6-phosphate <=> D-fructose-6-phosphate  (cytosol)
   Genes: 1423806_._3_._peg_._1331

185. D-glucose-6-phosphate aldose-ketose-isomerase, EC 5.3.1.9
   D-glucose-6-phosphate <=> D-fructose-6-phosphate  (cytosol)
   Genes: 1423806_._3_._peg_._1050

186. Maltodextrin glucosidase (maltoheptaose)
   H2O + Maltoheptaose <=> D-Glucose + Maltohexaose  (cytosol)
   Genes: 1423806_._3_._peg_._157 or 1423806_._3_._peg_._1915 or 1423806_._3_._peg_._559

187. RNA transcription
   => RNA transcription  (cytosol)
   Genes: 1423806_._3_._peg_._1565 and 1423806_._3_._peg_._1566 and 1423806_._3_._peg_._1598 and 1423806_._3_._peg_._1807 and 1423806_._3_._peg_._1964 and 1423806_._3_._peg_._2011 and 1423806_._3_._peg_._268 and 1423806_._3_._peg_._269 and 1423806_._3_._peg_._303

188. N-Methylhexanamide amidohydrolase, EC 3.5.1.39
   H2O + N-Methylhexanamide <=> Methanamine + Hexanoate  (cytosol)
   Genes: 1423806_._3_._peg_._1240

189. aminopeptidase, EC 3.4.13.18
   H2O + Ala-Leu => L-Alanine + L-Leucine  (cytosol)
   Genes: 1423806_._3_._peg_._1641 or 1423806_._3_._peg_._1936

190. isotetradecanoyl-lipoteichoic acid synthesis (n=24), linked, unsubstituted, EC 2.7.8.12
   24 CDPglycerol + Diglucosyl-1,2 diisotetradecanoylglycerol <=> 24 CMP + 24 H+ + Isotetradecanoyllipoteichoic acid (n=24), linked, unsubstituted  (cytosol)
   Genes: 1423806_._3_._peg_._1530

191. isotetradecanoyl-lipoteichoic acid synthesis (n=24), unlinked, D-alanine substituted
   24 ATP + 24 D-Alanine + Isotetradecanoyllipoteichoic acid (n=24), linked, unsubstituted => 24 PPi + 24 AMP + 48 H+ + Isotetradecanoyllipoteichoic acid (n=24), linked, D-alanine substituted  (cytosol)
   Genes: 1423806_._3_._peg_._1282

192. Secondary_alcohol:NAD+ oxidoreductase, EC 1.1.1.1
   NAD + Secondary alcohol <=> NADH + H+ + Ketone  (cytosol)
   Genes: 1423806_._3_._peg_._444 or 1423806_._3_._peg_._656

193. FACOAL170(anteiso), EC 6.2.1.3
   ATP + CoA + fa12 => PPi + AMP + fa12coa  (cytosol)
   Genes: 1423806_._3_._peg_._1918

194. Protein biosynthesis
   => Protein biosynthesis  (cytosol)
   Genes: (1423806_._3_._peg_._1128 or 1423806_._3_._peg_._1777) and (1423806_._3_._peg_._1586 or 1423806_._3_._peg_._717) and 1423806_._3_._peg_._1123 and 1423806_._3_._peg_._1124 and 1423806_._3_._peg_._1133 and 1423806_._3_._peg_._1134 and 1423806_._3_._peg_._1269 and 1423806_._3_._peg_._1378 and 1423806_._3_._peg_._1383 and 1423806_._3_._peg_._14 and 1423806_._3_._peg_._1416 and 1423806_._3_._peg_._1568 and 1423806_._3_._peg_._1569 and 1423806_._3_._peg_._1572 and 1423806_._3_._peg_._1573 and 1423806_._3_._peg_._1574 and 1423806_._3_._peg_._1575 and 1423806_._3_._peg_._1576 and 1423806_._3_._peg_._1577 and 1423806_._3_._peg_._1578 and 1423806_._3_._peg_._1579 and 1423806_._3_._peg_._1580 and 1423806_._3_._peg_._1581 and 1423806_._3_._peg_._1582 and 1423806_._3_._peg_._1583 and 1423806_._3_._peg_._1584 and 1423806_._3_._peg_._1585 and 1423806_._3_._peg_._1587 and 1423806_._3_._peg_._1588 and 1423806_._3_._peg_._1589 and 1423806_._3_._peg_._1590 and 1423806_._3_._peg_._1591 and 1423806_._3_._peg_._1592 and 1423806_._3_._peg_._1596 and 1423806_._3_._peg_._1597 and 1423806_._3_._peg_._1599 and 1423806_._3_._peg_._1604 and 1423806_._3_._peg_._1605 and 1423806_._3_._peg_._1622 and 1423806_._3_._peg_._1623 and 1423806_._3_._peg_._1624 and 1423806_._3_._peg_._1669 and 1423806_._3_._peg_._1715 and 1423806_._3_._peg_._1744 and 1423806_._3_._peg_._1746 and 1423806_._3_._peg_._1747 and 1423806_._3_._peg_._1757 and 1423806_._3_._peg_._1794 and 1423806_._3_._peg_._1801 and 1423806_._3_._peg_._1812 and 1423806_._3_._peg_._1816 and 1423806_._3_._peg_._1843 and 1423806_._3_._peg_._1877 and 1423806_._3_._peg_._1878 and 1423806_._3_._peg_._1896 and 1423806_._3_._peg_._1897 and 1423806_._3_._peg_._1933 and 1423806_._3_._peg_._1935 and 1423806_._3_._peg_._1954 and 1423806_._3_._peg_._1994 and 1423806_._3_._peg_._1995 and 1423806_._3_._peg_._20 and 1423806_._3_._peg_._2001 and 1423806_._3_._peg_._2008 and 1423806_._3_._peg_._2009 and 1423806_._3_._peg_._290 and 1423806_._3_._peg_._293 and 1423806_._3_._peg_._295 and 1423806_._3_._peg_._302 and 1423806_._3_._peg_._68 and 1423806_._3_._peg_._745 and 1423806_._3_._peg_._746 and 1423806_._3_._peg_._93 and 1423806_._3_._peg_._98

195. isohexadecanoyl-Diacylglycerol kinase, EC 2.7.1.107
   ATP + 1,2-Diisohexadecanoyl-sn-glycerol <=> ADP + 1,2-diisohexadecanoyl-sn-glycerol 3-phosphate  (cytosol)
   Genes: 1423806_._3_._peg_._2005

196. isohexadecanoyl-phosphatidate cytidylyltransferase, EC 2.7.7.41
   CTP + 1,2-diisohexadecanoyl-sn-glycerol 3-phosphate <=> PPi + H+ + CDP-1,2-diisohexadecanoylglycerol  (cytosol)
   Genes: 1423806_._3_._peg_._1959

197. fatty-acid--CoA ligase (hexadecenoate), peroxisomal
   ATP + CoA + hexadecenoate => PPi + AMP + Hexadecenoyl-CoA  (cytosol)
   Genes: 1423806_._3_._peg_._1918

198. Maltodextrin glucosidase (dextrin)
   5 H2O + Dextrin => 6 D-Glucose  (cytosol)
   Genes: 1423806_._3_._peg_._157 or 1423806_._3_._peg_._1915 or 1423806_._3_._peg_._559

199. UDPglucosamine 4-epimerase, EC 5.1.3.16
   UDP-glucosamine <=> UDP-galactosamine  (cytosol)
   Genes: 1423806_._3_._peg_._1537 or 1423806_._3_._peg_._571 or 1423806_._3_._peg_._620

200. Arbutin 6-phosphate glucohydrolase, EC 3.2.1.86
   H2O + Arbutin-6P <=> D-glucose-6-phosphate + Quinol  (cytosol)
   Genes: 1423806_._3_._peg_._456 or 1423806_._3_._peg_._499 or 1423806_._3_._peg_._816

201. 6-phospho-beta-glucosidase
   H2O + Salicin-6P => D-glucose-6-phosphate + Saligenin  (cytosol)
   Genes: 1423806_._3_._peg_._456 or 1423806_._3_._peg_._499 or 1423806_._3_._peg_._816

202. ATP:erythritol 4-phosphotransferase, EC 2.7.1.27
   ATP + Phycite <=> ADP + D-Erythritol 4-phosphate  (cytosol)
   Genes: 1423806_._3_._peg_._772

203. 3-Oxooctodecanoyl-ACP:malonyl-[acyl-carrier-protein] C-acyltransferase (decarboxylating), EC 2.3.1.0
   hexadecanoyl-acp + Malonyl-acyl-carrierprotein- => CO2 + ACP + 3-Oxooctodecanoyl-ACP  (cytosol)
   Genes: (1423806_._3_._peg_._1109 or 1423806_._3_._peg_._1253) and 1423806_._3_._peg_._1257

204. rxn04132
   H2O + 5-Hydroxyisourate => CO2 + H+ + (R)-Allantoin  (cytosol)

205. L-Lactate dehydrogenase (menaquinone), EC 1.1.2.3
   L-Lactate + Menaquinone 8 => Pyruvate + Menaquinol 8  (cytosol)
   Genes: 1423806_._3_._peg_._1612 or 1423806_._3_._peg_._2304 or 1423806_._3_._peg_._339 or 1423806_._3_._peg_._86

206. ATP:viomycin O-phosphotransferase, EC 2.7.1.103
   ATP + Viomycin <=> ADP + H+ + O-Phosphoviomycin  (cytosol)
   Genes: 1423806_._3_._peg_._2005

207. anteisopentadecanoyl-Diacylglycerol kinase, EC 2.7.1.107
   ATP + 1,2-Dianteisopentadecanoyl-sn-glycerol <=> ADP + 1,2-dianteisopentadecanoyl-sn-glycerol 3-phosphate  (cytosol)
   Genes: 1423806_._3_._peg_._2005

208. anteisopentadecanoyl-phosphatidate cytidylyltransferase, EC 2.7.7.41
   CTP + 1,2-dianteisopentadecanoyl-sn-glycerol 3-phosphate <=> PPi + H+ + CDP-1,2-dianteisopentadecanoylglycerol  (cytosol)
   Genes: 1423806_._3_._peg_._1959

209. Se-Adenosylselenohomocysteine hydrolase, EC 3.3.1.1
   H2O + Se-Adenosylselenohomocysteine <=> Adenosine + Selenohomocysteine  (cytosol)
   Genes: 1423806_._3_._peg_._2234 or 1423806_._3_._peg_._607

210. L-Serine hydro-lyase (adding homocysteine), EC 4.2.1.22
   L-Serine + Selenohomocysteine <=> H2O + Selenocystathionine  (cytosol)
   Genes: 1423806_._3_._peg_._2012

211. anteisopentadecanoyl-lipoteichoic acid synthesis (n=24), linked, unsubstituted, EC 2.7.8.12
   24 CDPglycerol + Diglucosyl-1,2 dianteisopentadecanoylglycerol <=> 24 CMP + 24 H+ + Anteisopentadecanoyllipoteichoic acid (n=24), linked, unsubstituted  (cytosol)
   Genes: 1423806_._3_._peg_._1530

212. anteisopentadecanoyl-lipoteichoic acid synthesis (n=24), unlinked, D-alanine substituted
   24 ATP + 24 D-Alanine + Anteisopentadecanoyllipoteichoic acid (n=24), linked, unsubstituted => 24 PPi + 24 AMP + 47 H+ + Anteisopentadecanoyllipoteichoic acid (n=24), linked, D-alanine substituted  (cytosol)
   Genes: 1423806_._3_._peg_._1282

213. ATP:protein-L-histidine N(pi)-phosphotransferase, EC 2.7.13.1
   ATP + Protein histidine <=> ADP + H+ + Protein N-pros-phosphohistidine  (cytosol)
   Genes: 1423806_._3_._peg_._1085 or 1423806_._3_._peg_._1696 or 1423806_._3_._peg_._739 or 1423806_._3_._peg_._769

214. FACOAL140(ISO), EC 6.2.1.3
   ATP + CoA + fa1 => PPi + AMP + fa1coa  (cytosol)
   Genes: 1423806_._3_._peg_._1918

215. rxn06750, EC 2.4.99.8
   CMP-N-acetylneuraminate + GM2 <=> CMP + H+ + GD2  (cytosol)
   Genes: 1423806_._3_._peg_._1943

216. 4-methyl-trans-pent-2-enoyl-ACP:NAD+ oxidoreductase (A-specific), EC 1.3.1.0
   NADH + H+ + 4-methyl-trans-pent-2-enoyl-ACP => NAD + 4-methyl-pentanoyl-ACP  (cytosol)
   Genes: 1423806_._3_._peg_._1263

217. 4-methyl-pentanoyl-ACP:malonyl-[acyl-carrier-protein] C-acyltransferase (decarboxylating), EC 2.3.1.0
   Malonyl-acyl-carrierprotein- + 4-methyl-pentanoyl-ACP => CO2 + ACP + 6-methyl-3-oxo-heptanoyl-ACP  (cytosol)
   Genes: (1423806_._3_._peg_._1109 or 1423806_._3_._peg_._1253) and 1423806_._3_._peg_._1257

218. 12-methyl-trans-tridec-2-enoyl-ACP:NAD+ oxidoreductase (A-specific), EC 1.3.1.0
   NADH + H+ + 12-methyl-trans-tridec-2-enoyl-ACP => NAD + 12-methyl-tridecanoyl-ACP  (cytosol)
   Genes: 1423806_._3_._peg_._1263

219. 12-methyl-tridecanoyl-ACP:malonyl-[acyl-carrier-protein] C-acyltransferase (decarboxylating), EC 2.3.1.0
   Malonyl-acyl-carrierprotein- + 12-methyl-tridecanoyl-ACP => CO2 + ACP + 14-methyl-3-oxo-pentadecanoyl-ACP  (cytosol)
   Genes: (1423806_._3_._peg_._1109 or 1423806_._3_._peg_._1253) and 1423806_._3_._peg_._1257

220. [Protein]-L-serine epimerase, EC 5.1.1.16
   Protein serine <=> [Protein]-D-serine  (cytosol)
   Genes: 1423806_._3_._peg_._1453

221. ADP:D-ribose-5-phosphate adenylyltransferase, EC 2.7.7.35
   ADP + ribose-5-phosphate <=> Phosphate + ADPribose  (cytosol)
   Genes: 1423806_._3_._peg_._1529 or 1423806_._3_._peg_._1650

222. FACOAL170(ISO), EC 6.2.1.3
   ATP + CoA + fa11 => PPi + AMP + fa11coa  (cytosol)
   Genes: 1423806_._3_._peg_._1918

223. isopentadecanoyl-lipoteichoic acid synthesis (n=24), linked, unsubstituted, EC 2.7.8.12
   24 CDPglycerol + Diglucosyl-1,2 diisopentadecanoylglycerol <=> 24 CMP + 24 H+ + Isopentadecanoyllipoteichoic acid (n=24), linked, unsubstituted  (cytosol)
   Genes: 1423806_._3_._peg_._1530

224. isopentadecanoyl-lipoteichoic acid synthesis (n=24), unlinked, D-alanine substituted
   24 ATP + 24 D-Alanine + Isopentadecanoyllipoteichoic acid (n=24), linked, unsubstituted => 24 PPi + 24 AMP + 48 H+ + Isopentadecanoyllipoteichoic acid (n=24), linked, D-alanine substituted  (cytosol)
   Genes: 1423806_._3_._peg_._1282

225. CMP-N-acetylneuraminate:alpha-N-acetylneuraminyl-2,3-beta-D-galactoside alpha-2,8-N-acetylneuraminyltransferase, EC 2.4.99.8
   CMP-N-acetylneuraminate + alpha-N-Acetylneuraminyl-2,3-beta-D-galactosyl-R <=> CMP + H+ + alpha-N-Acetylneuraminyl-2,8-alpha-N-acetylneuraminyl-2,3-beta-D- galactosyl-R  (cytosol)
   Genes: 1423806_._3_._peg_._1943

226. Lysolecithin 2,3-acylmutase, EC 5.4.1.1
   3-Lysolecithin <=> 2-Lysolecithin  (cytosol)
   Genes: 1423806_._3_._peg_._1027 or 1423806_._3_._peg_._1186

227. FACOAL150(ISO), EC 6.2.1.3
   ATP + CoA + fa3 => PPi + AMP + fa3coa  (cytosol)
   Genes: 1423806_._3_._peg_._1918

228. Dihydrolipoamide:NAD+ oxidoreductase, EC 1.8.1.4
   NAD + Dihydrolipoamide <=> NADH + H+ + Lipoamide  (cytosol)
   Genes: 1423806_._3_._peg_._351 or 1423806_._3_._peg_._520

229. 2-oxoglutarate:[dihydrolipoyllysine-residue succinyltransferase]-lipoyllysine 2-oxidoreductase (decarboxylating, acceptor-succinylating), EC 1.2.4.2
   2-Oxoglutarate + H+ + Lipoamide <=> CO2 + S-Succinyldihydrolipoamide  (cytosol)
   Genes: 1423806_._3_._peg_._902

230. diacylglycerol kinase (n-C12:0), EC 2.7.1.107
   ATP + 1,2-Diacyl-sn-glycerol didodecanoyl <=> ADP + 1,2-didodecanoyl-sn-glycerol 3-phosphate  (cytosol)
   Genes: 1423806_._3_._peg_._2005

231. CDP-diacylglycerol synthetase (n-C12:0), EC 2.7.7.41
   CTP + 1,2-didodecanoyl-sn-glycerol 3-phosphate <=> PPi + H+ + CDP-1,2-didodecanoylglycerol  (cytosol)
   Genes: 1423806_._3_._peg_._1959

232. 6-phospho-beta-D-glucosyl-(1->4)-D-glucose 6-phosphoglucohydrolase, EC 3.2.1.86
   H2O + cellobiose 6-phoshate => D-Glucose + D-glucose-6-phosphate  (cytosol)
   Genes: (1423806_._3_._peg_._456 or 1423806_._3_._peg_._499 or 1423806_._3_._peg_._816) or (1423806_._3_._peg_._456 or 1423806_._3_._peg_._499 or 1423806_._3_._peg_._816)

233. 8-methyl-trans-non-2-enoyl-ACP:NAD+ oxidoreductase (A-specific), EC 1.3.1.0
   NADH + H+ + 8-methyl-trans-non-2-enoyl-ACP => NAD + 8-methyl-nonanoyl-ACP  (cytosol)
   Genes: 1423806_._3_._peg_._1263

234. 8-methyl-nonanoyl-ACP:malonyl-[acyl-carrier-protein] C-acyltransferase (decarboxylating), EC 2.3.1.0
   Malonyl-acyl-carrierprotein- + 8-methyl-nonanoyl-ACP => CO2 + ACP + 10-methyl-3-oxo-undecanoyl-ACP  (cytosol)
   Genes: (1423806_._3_._peg_._1109 or 1423806_._3_._peg_._1253) and 1423806_._3_._peg_._1257

235. myristoyl-lipoteichoic acid synthesis (n=24), linked, unsubstituted, EC 2.7.8.12
   24 CDPglycerol + Diglucosyl-1,2 dimyristoylglycerol <=> 24 CMP + 24 H+ + Myristoyllipoteichoic acid (n=24), linked, unsubstituted  (cytosol)
   Genes: 1423806_._3_._peg_._1530

236. myristoyl-lipoteichoic acid synthesis (n=24), unlinked, D-alanine substituted
   24 ATP + 24 D-Alanine + Myristoyllipoteichoic acid (n=24), linked, unsubstituted => 24 PPi + 24 AMP + 50 H+ + Myristoyllipoteichoic acid (n=24), linked, D-alanine substituted  (cytosol)
   Genes: 1423806_._3_._peg_._1282

237. Undecaprenyl-diphospho-N-acetylmuramoyl-(N-acetylglucosamine)-, EC 6.3.1.2
   ATP + NH3 + Undecaprenyl-diphospho-N-acetylmuramoyl--N-acetylglucosamine-L-ala-D-glu-meso-2-6-diaminopimeloyl-D-ala-D-ala => ADP + Phosphate + H+ + Undecaprenyl-diphospho-N-acetylmuramoyl-(N-acetylglucosamine)-L-alanyl-D-glutaminyl-meso-2,6-diaminopimeloyl-D-alanyl-D-alanine  (cytosol)
   Genes: 1423806_._3_._peg_._1787

238. CDP-glycerol:poly(glycerophosphate) glycerophosphotransferase, EC 2.7.8.12
   45 CDPglycerol + N-Acetyl-beta-D-mannosaminyl-1,4-N-acetyl-D- glucosaminyldiphosphoundecaprenol <=> 45 CMP + 45 H+ + Prenol-45n teichoic acid  (cytosol)
   Genes: 1423806_._3_._peg_._1530 and 1423806_._3_._peg_._1998

239. D-alanine-poly(phosphoribitol) ligase, EC 6.1.1.13
   45 ATP + 45 D-Alanine + Prenol-45n teichoic acid => 45 PPi + 45 AMP + 90 H+ + Prenol-45n teichoic acid-alanine substituted  (cytosol)
   Genes: 1423806_._3_._peg_._1279 and 1423806_._3_._peg_._1280 and 1423806_._3_._peg_._1282

240. Poly(glycerol-phosphate) alpha-glucosyltransferase, EC 2.4.1.52
   45 UDP-glucose + Prenol-45n teichoic acid => 45 UDP + Prenol-45n teichoic acid-glucose substituted  (cytosol)

241. adenylate kinase (Inorganic triphosphate)
   AMP + Triphosphate <=> ADP + PPi  (cytosol)
   Genes: 1423806_._3_._peg_._1594

242. rxn04133
   H2O + 5-Hydroxyisourate => CO2 + H+ + Allantoin  (cytosol)

243. palmitoyl-lipoteichoic acid synthesis (n=24), linked, unsubstituted, EC 2.7.8.12
   24 CDPglycerol + Diglucosyl-1,2 dipalmitoylglycerol <=> 24 CMP + 24 H+ + Palmitoyllipoteichoic acid (n=24), linked, unsubstituted  (cytosol)
   Genes: 1423806_._3_._peg_._1530

244. palmitoyl-lipoteichoic acid synthesis (n=24), unlinked, D-alanine substituted
   24 ATP + 24 D-Alanine + Palmitoyllipoteichoic acid (n=24), linked, unsubstituted => 24 PPi + 24 AMP + 48 H+ + Palmitoyllipoteichoic acid (n=24), linked, D-alanine substituted  (cytosol)
   Genes: 1423806_._3_._peg_._1282

245. Acetamide amidohydrolase, EC 3.5.1.4
   H2O + Acetamide => NH3 + Acetate  (cytosol)
   Genes: 1423806_._3_._peg_._1613

246. hydrogen peroxide reductase (thioredoxin), EC 1.11.1.-
   H2O2 + trdrd => 2 H2O + trdox  (cytosol)
   Genes: Thioredoxin

247. trans-Octodec-2-enoyl-ACP:NAD+ oxidoreductase (A-specific), EC 1.3.1.0
   NADH + H+ + trans-Octodec-2-enoyl-ACP => NAD + Octodecanoyl-ACP  (cytosol)
   Genes: 1423806_._3_._peg_._1263

248. isotetradecanoyl-Diacylglycerol kinase, EC 2.7.1.107
   ATP + 1,2-Diisotetradecanoyl-sn-glycerol <=> ADP + 1,2-diisotetradecanoyl-sn-glycerol 3-phosphate  (cytosol)
   Genes: 1423806_._3_._peg_._2005

249. isotetradecanoyl-phosphatidate cytidylyltransferase, EC 2.7.7.41
   CTP + 1,2-diisotetradecanoyl-sn-glycerol 3-phosphate <=> PPi + H+ + CDP-1,2-diisotetradecanoylglycerol  (cytosol)
   Genes: 1423806_._3_._peg_._1959

250. rxn06759, EC 2.4.99.8
   CMP-N-acetylneuraminate + GM1 <=> CMP + H+ + GD1b  (cytosol)
   Genes: 1423806_._3_._peg_._1943

251. fatty-acid--CoA ligase (octadecenoate)
   ATP + CoA + octadecenoate => PPi + AMP + Octadecenoyl-CoA  (cytosol)
   Genes: 1423806_._3_._peg_._1918

252. diacylglycerol kinase (n-C14:0), EC 2.7.1.107
   ATP + 1,2-Diacyl-sn-glycerol ditetradecanoyl <=> ADP + 1,2-ditetradecanoyl-sn-glycerol 3-phosphate  (cytosol)
   Genes: 1423806_._3_._peg_._2005

253. CDP-diacylglycerol synthetase (n-C14:0), EC 2.7.7.41
   CTP + 1,2-ditetradecanoyl-sn-glycerol 3-phosphate <=> PPi + H+ + CDP-1,2-ditetradecanoylglycerol  (cytosol)
   Genes: 1423806_._3_._peg_._1959

254. 2-dehydropantoate formaldehyde-lyase (3-methyl-2-oxobutanoate-forming), EC 2.1.2.11, 4.1.2.12
   2-Dehydropantoate <=> Formaldehyde + 3-Methyl-2-oxobutanoate  (cytosol)
   Genes: 1423806_._3_._peg_._1708

255. formaldehyde:NAD+ oxidoreductase (mycothiol-formylating), EC 1.2.1.-, 1.2.1.66
   NAD + Formaldehyde + Mycothiol <=> NADH + H+ + S-Formylmycothiol  (cytosol)
   Genes: 1423806_._3_._peg_._1505

256. diacylglycerol kinase (n-C16:1), EC 2.7.1.107
   ATP + 1,2-Diacyl-sn-glycerol dihexadec-9-enoyl <=> ADP + 1,2-dihexadec-9-enoyl-sn-glycerol 3-phosphate  (cytosol)
   Genes: 1423806_._3_._peg_._2005

257. CDP-diacylglycerol synthetase (n-C16:1), EC 2.7.7.41
   CTP + 1,2-dihexadec-9-enoyl-sn-glycerol 3-phosphate <=> PPi + H+ + CDP-1,2-dihexadec-9-enoylglycerol  (cytosol)
   Genes: 1423806_._3_._peg_._1959

258. trans-hexaprenyltranstransferase, EC 2.5.1.-, 2.5.1.30
   Isopentenyldiphosphate + all-trans-Hexaprenyl diphosphate => PPi + H+ + all-trans-Heptaprenyl diphosphate  (cytosol)

259. rxn12008, EC 2.5.1.-
   Isopentenyldiphosphate + all-trans-Heptaprenyl diphosphate => PPi + H+ + Farnesylfarnesylgeraniol  (cytosol)

260. Adenosine 3',5'-bisphosphate 3'-phosphohydrolase, EC 3.1.3.7
   H2O + Adenosine 3-5-bisphosphate => Phosphate + AMP  (cytosol)

261. 2-octaprenylphenol hydroxylase
   O2 + 2 2-Octaprenylphenol => 2 2-Octaprenyl-6-hydroxyphenol  (cytosol)

262. TECA4S
   H2O + 30 UDP-glucose + 30 UDP-N-acetyl-D-galactosamine => 30 UDP + 30 H+ + 30 UMP + tcam  (cytosol)

263. anteisoheptadecanoyl-UDP-glucosyltransferase (monoglucosyl)
   UDP-glucose + 1,2-Dianteisoheptadecanoyl-sn-glycerol => UDP + Monoglucosyl-1,2 dianteisoheptadecanoylglycerol  (cytosol)

264. anteisoheptadecanoyl-UDP-glucosyltransferase (diglucosyl)
   UDP-glucose + Monoglucosyl-1,2 dianteisoheptadecanoylglycerol => UDP + Diglucosyl-1,2 dianteisoheptadecanoylglycerol  (cytosol)

265. anteisoheptadecanoyl-lipoteichoic acid synthesis (n=24), linked, unsubstituted, EC 2.7.8.12
   24 CDPglycerol + Diglucosyl-1,2 dianteisoheptadecanoylglycerol <=> 24 CMP + 24 H+ + Anteisoheptadecanoyllipoteichoic acid (n=24), linked, unsubstituted  (cytosol)
   Genes: 1423806_._3_._peg_._1530

266. anteisoheptadecanoyl-lipoteichoic acid synthesis (n=24), unlinked, D-alanine substituted
   24 ATP + 24 D-Alanine + Anteisoheptadecanoyllipoteichoic acid (n=24), linked, unsubstituted => 24 PPi + 24 AMP + 48 H+ + Anteisoheptadecanoyllipoteichoic acid (n=24), linked, D-alanine substituted  (cytosol)
   Genes: 1423806_._3_._peg_._1282

267. anteisoheptadecanoyl-lipoteichoic acid synthesis (n=24), linked, N-acetylglucosamine substituted, EC 2.7.8.-
   24 UDP-N-acetylglucosamine + Anteisoheptadecanoyllipoteichoic acid (n=24), linked, unsubstituted => 24 UDP + Anteisoheptadecanoyllipoteichoic acid (n=24), linked, N-acetyl-D-glucosamine  (cytosol)

268. anteisoheptadecanoyl-lipoteichoic acid synthesis (n=24), linked, glucose substituted, EC 2.4.1.52
   24 UDP-glucose + Anteisoheptadecanoyllipoteichoic acid (n=24), linked, unsubstituted => 24 UDP + Anteisoheptadecanoyllipoteichoic acid (n=24), linked, glucose substituted  (cytosol)

269. Lysophospholipase L2 (2-acylglycerophosphoethanolamine, n-C18:0), EC 3.1.1.5
   H+ + Glycerophosphoethanolamine + ocdca => H2O + 2-Acyl-sn-glycero-3-phosphoethanolamine (n-C18:0)  (cytosol)

270. Phospholipase A1 (phosphatidylethanolamine, n-C18:0) (periplasm), EC 3.1.1.32
   H+ + ocdca + 2-Acyl-sn-glycero-3-phosphoethanolamine (n-C18:0) => H2O + phosphatidylethanolamine dioctadecanoyl  (cytosol)

271. isoheptadecanoyl-UDP-glucosyltransferase (monoglucosyl)
   UDP-glucose + 1,2-Diisoheptadecanoyl-sn-glycerol => UDP + Monoglucosyl-1,2 diisoheptadecanoylglycerol  (cytosol)

272. isoheptadecanoyl-UDP-glucosyltransferase (diglucosyl)
   UDP-glucose + Monoglucosyl-1,2 diisoheptadecanoylglycerol => UDP + Diglucosyl-1,2 diisoheptadecanoylglycerol  (cytosol)

273. isoheptadecanoyl-lipoteichoic acid synthesis (n=24), linked, unsubstituted, EC 2.7.8.12
   24 CDPglycerol + Diglucosyl-1,2 diisoheptadecanoylglycerol <=> 24 CMP + 24 H+ + Isoheptadecanoyllipoteichoic acid (n=24), linked, unsubstituted  (cytosol)
   Genes: 1423806_._3_._peg_._1530

274. isoheptadecanoyl-lipoteichoic acid synthesis (n=24), unlinked, D-alanine substituted
   24 ATP + 24 D-Alanine + Isoheptadecanoyllipoteichoic acid (n=24), linked, unsubstituted => 24 PPi + 24 AMP + 48 H+ + Isoheptadecanoyllipoteichoic acid (n=24), linked, D-alanine substituted  (cytosol)
   Genes: 1423806_._3_._peg_._1282

275. isoheptadecanoyl-lipoteichoic acid synthesis (n=24), linked, N-acetylglucosamine substituted, EC 2.7.8.-
   24 UDP-N-acetylglucosamine + Isoheptadecanoyllipoteichoic acid (n=24), linked, unsubstituted => 24 UDP + Isoheptadecanoyllipoteichoic acid (n=24), linked, N-acetyl-D-glucosamine  (cytosol)

276. isoheptadecanoyl-lipoteichoic acid synthesis (n=24), linked, glucose substituted, EC 2.4.1.52
   24 UDP-glucose + Isoheptadecanoyllipoteichoic acid (n=24), linked, unsubstituted => 24 UDP + Isoheptadecanoyllipoteichoic acid (n=24), linked, glucose substituted  (cytosol)

277. 2-octaprenyl-6-methoxyphenol hydroxylase
   O2 + 2-Octaprenyl-6-methoxyphenol => H2O + 2-Octaprenyl-6-methoxy-1,4-benzoquinone  (cytosol)

278. Lysophospholipase L1 (2-acylglycerophosphoglycerol, n-C18:0) (periplasm), EC 3.1.1.5
   H+ + ocdca + Glycerophosphoglycerol => H2O + 1-Acyl-sn-glycero-3-phosphoglycerol octadecanoyl  (cytosol)

279. Phospholipase A2 (phosphatidylglycerol, n-C18:0) (periplasm), EC 3.1.1.4
   H+ + ocdca + 1-Acyl-sn-glycero-3-phosphoglycerol octadecanoyl => H2O + Phosphatidylglycerol dioctadecanoyl  (cytosol)

280. stearoyl-cardiolipin synthase
   2 Phosphatidylglycerol dioctadecanoyl => Glycerol + Stearoylcardiolipin (B. subtilis)  (cytosol)

281. stearoyl-UDP-glucosyltransferase (monoglucosyl)
   UDP-glucose + 1,2-Diacyl-sn-glycerol dioctadecanoyl => UDP + Monoglucosyl-1,2 distearoylglycerol  (cytosol)

282. stearoyl-UDP-glucosyltransferase (diglucosyl)
   UDP-glucose + Monoglucosyl-1,2 distearoylglycerol => UDP + Diglucosyl-1,2 distearoylglycerol  (cytosol)

283. stearoyl-lipoteichoic acid synthesis (n=24), linked, unsubstituted, EC 2.7.8.12
   24 CDPglycerol + Diglucosyl-1,2 distearoylglycerol <=> 24 CMP + 24 H+ + Stearoyllipoteichoic acid (n=24), linked, unsubstituted  (cytosol)
   Genes: 1423806_._3_._peg_._1530

284. stearoyl-lipoteichoic acid synthesis (n=24), unlinked, D-alanine substituted
   24 ATP + 24 D-Alanine + Stearoyllipoteichoic acid (n=24), linked, unsubstituted => 24 PPi + 24 AMP + 48 H+ + Stearoyllipoteichoic acid (n=24), linked, D-alanine substituted  (cytosol)
   Genes: 1423806_._3_._peg_._1282

285. stearoyl-lipoteichoic acid synthesis (n=24), linked, glucose substituted, EC 2.4.1.52
   24 UDP-glucose + Stearoyllipoteichoic acid (n=24), linked, unsubstituted => 24 UDP + Stearoyllipoteichoic acid (n=24), linked, glucose substituted  (cytosol)

286. stearoyl-lipoteichoic acid synthesis (n=24), linked, N-acetylglucosamine substituted, EC 2.7.8.-
   24 UDP-N-acetylglucosamine + Stearoyllipoteichoic acid (n=24), linked, unsubstituted => 24 UDP + Stearoyllipoteichoic acid (n=24), linked, N-acetyl-D-glucosamine  (cytosol)

287. Biotin synthase, EC 2.8.1.6
   S-Adenosyl-L-methionine + S + Dethiobiotin => L-Methionine + H+ + BIOT + 5'-Deoxyadenosine  (cytosol)
   Genes: 1423806_._3_._peg_._2186

288. Methyltransferase, EC 2.1.1.-
   S-Adenosyl-L-methionine + Tetrahydropteroyltri-L-glutamate => S-Adenosyl-homocysteine + H+ + 5-Methyltetrahydropteroyltri-L-glutamate  (cytosol)
   Genes: 1423806_._3_._peg_._1322

289. S-adenosylmethione:2-demthylmenaquinone methyltransferase (menaquinone 7)
   S-Adenosyl-homocysteine + H+ + Menaquinone 7 => S-Adenosyl-L-methionine + 2dmmq7  (cytosol)

290. 1,4-dihydroxy-2-naphthoate octaprenyltransferase
   NADH + CO2 + PPi + H+ + 2dmmq7 => NAD + 1-4-Dihydroxy-2-naphthoate + all-trans-Heptaprenyl diphosphate  (cytosol)

291. biotin-carboxyl-carrier-protein:carbon-dioxide ligase (ADP-forming), EC 6.3.4.14
   ATP + H2CO3 + Holo-[carboxylase] <=> ADP + Phosphate + H+ + Carboxybiotin-carboxyl-carrier protein  (cytosol)
   Genes: (1423806_._3_._peg_._1258 or 1423806_._3_._peg_._2286) and (1423806_._3_._peg_._1260 or 1423806_._3_._peg_._2285) and 1423806_._3_._peg_._56

292. Acetyl-CoA:carbon-dioxide ligase (ADP-forming), EC 6.4.1.2
   Acetyl-CoA + Carboxybiotin-carboxyl-carrier protein => Malonyl-CoA + Holo-[carboxylase]  (cytosol)
   Genes: 1423806_._3_._peg_._1261 and 1423806_._3_._peg_._1262